One subsystem of Lachnobacterium_bovis_C6A12_[LacbovC6A12_FD]-draft (thh32/MiMiC2), a genome-scale metabolic model of Lachnobacterium bovis C6A12: 37 reactions and 2 genes.

- NAD + (S)-3-Hydroxybutyryl-CoA <-> H+ + NADH + Acetoacetyl-CoA in the cytosol. (S)-3-Hydroxybutanoyl-CoA:NAD+ oxidoreductase (EC 1.1.1.35), encoded by scaffold00008_20719_19877.
- NAD + (S)-3-Hydroxyhexadecanoyl-CoA <-> H+ + NADH + 3-Oxopalmitoyl-CoA in the cytosol. (S)-3-Hydroxyhexadecanoyl-CoA:NAD+ oxidoreductase (EC 1.1.1.35), encoded by scaffold00008_20719_19877.
- Acetyl-CoA + Myristoyl-CoA <-> CoA + 3-Oxopalmitoyl-CoA in the cytosol. myristoyl-CoA:acetylCoA C-myristoyltransferase (EC 2.3.1.16), encoded by scaffold00008_22032_20848.
- NAD + (S)-3-Hydroxydodecanoyl-CoA <-> H+ + NADH + 3-Oxododecanoyl-CoA in the cytosol. (S)-3-Hydroxydodecanoyl-CoA:NAD+ oxidoreductase (EC 1.1.1.35), encoded by scaffold00008_20719_19877.
- Acetyl-CoA + Decanoyl-CoA <-> CoA + 3-Oxododecanoyl-CoA in the cytosol. Decanoyl-CoA:acetyl-CoA C-acyltransferase (EC 2.3.1.16), encoded by scaffold00008_22032_20848.
- NAD + (S)-Hydroxydecanoyl-CoA <-> H+ + NADH + 3-Oxodecanoyl-CoA in the cytosol. (S)-Hydroxydecanoyl-CoA:NAD+ oxidoreductase (EC 1.1.1.35), encoded by scaffold00008_20719_19877.
- Acetyl-CoA + Octanoyl-CoA <-> CoA + 3-Oxodecanoyl-CoA in the cytosol. Octanoyl-CoA:acetyl-CoA C-acyltransferase (EC 2.3.1.16), encoded by scaffold00008_22032_20848.
- NAD + (S)-Hydroxyoctanoyl-CoA <-> H+ + NADH + 3-Oxooctanoyl-CoA in the cytosol. (S)-Hydroxyoctanoyl-CoA:NAD+ oxidoreductase (EC 1.1.1.35), encoded by scaffold00008_20719_19877.
- Acetyl-CoA + Hexanoyl-CoA <-> CoA + 3-Oxooctanoyl-CoA in the cytosol. Hexanoyl-CoA:acetyl-CoA C-acyltransferase (EC 2.3.1.16), encoded by scaffold00008_22032_20848.
- NAD + (S)-Hydroxyhexanoyl-CoA <-> H+ + NADH + 3-Oxohexanoyl-CoA in the cytosol. (S)-Hydroxyhexanoyl-CoA:NAD+ oxidoreductase (EC 1.1.1.35), encoded by scaffold00008_20719_19877.
- Acetyl-CoA + Butyryl-CoA <-> CoA + 3-Oxohexanoyl-CoA in the cytosol. butanoyl-CoA:acetyl-CoA C-butanoyltransferase (EC 2.3.1.16), encoded by scaffold00008_22032_20848.
- NAD + 3alpha,7alpha,24-Trihydroxy-5beta-cholestanoyl-CoA <-> H+ + NADH + 3alpha,7alpha-Dihydroxy-5beta-24-oxocholestanoyl-CoA in the cytosol. 3alpha,7alpha,24-trihydroxy-5beta-cholestanoyl-CoA:NAD+ oxidoreductase (EC 1.1.1.35), encoded by scaffold00008_20719_19877.
- CoA + 3alpha,7alpha-Dihydroxy-5beta-24-oxocholestanoyl-CoA -> Propionyl-CoA + Chenodeoxyglycocholoyl-CoA in the cytosol. acetyl-CoA C-acyltransferase, putative / 3-ketoacyl-CoA thiolase, putative (EC 2.3.1.16), encoded by scaffold00008_22032_20848.
- Acetyl-CoA + Propionyl-CoA <-> CoA + 2-Methylacetoacetyl-CoA in the cytosol. acetyl-CoA:propanoyl-CoA 2-C-acetyltransferase (EC 2.3.1.16), encoded by scaffold00008_22032_20848.
- NAD + 3alpha,7alpha,12alpha,24-Tetrahydroxy-5beta-cholestanoyl-CoA <-> H+ + NADH + 3alpha,7alpha,12alpha-Trihydroxy-5beta-24-oxocholestanoyl-CoA in the cytosol. 3alpha,7alpha,12alpha,24-tetrahydroxy-5beta-cholestanoyl-CoA:NAD+ oxidoreductase (EC 1.1.1.35), encoded by scaffold00008_20719_19877.
- NAD + (24R,25R)-3alpha,7alpha,12alpha,24-Tetrahydroxy-5beta-cholestan-26- oyl-CoA <-> H+ + NADH + 3alpha,7alpha,12alpha-Trihydroxy-5beta-24-oxocholestanoyl-CoA in the cytosol. 3alpha,7alpha,12alpha,24-tetrahydroxy-5beta-cholestanoyl-CoA:NAD+ oxidoreductase (EC 1.1.1.35), encoded by scaffold00008_20719_19877.
- CoA + Benzoyl acetyl-CoA <-> H+ + Acetyl-CoA + Benzoyl-CoA in the cytosol. rxn03796 (EC 2.3.1.16), encoded by scaffold00008_22032_20848.
- Acetyl-CoA + Acyl-CoA <-> CoA + 3-Oxoacyl-CoA in the cytosol. Acyl-CoA:acetyl-CoA C-acyltransferase (EC 2.3.1.16), encoded by scaffold00008_22032_20848.
- NAD + (S)-3-Hydroxyacyl-CoA <-> H+ + NADH + 3-Oxoacyl-CoA in the cytosol. (3S)-3-Hydroxyacyl-CoA:NAD+ oxidoreductase (EC 1.1.1.35), encoded by scaffold00008_20719_19877.
- Acetyl-CoA + Lauroyl-CoA <-> CoA + 3-Oxotetradecanoyl-CoA in the cytosol. Lauroyl-CoA:acetyl-CoA C-acyltransferase (EC 2.3.1.16), encoded by scaffold00008_22032_20848.
- H+ + NADH + 3-Oxotetradecanoyl-CoA -> NAD + (S)-3-Hydroxytetradecanoyl-CoA in the cytosol. (S)-3-Hydroxytetradecanoyl-CoA:NAD+ oxidoreductase (EC 1.1.1.35), encoded by scaffold00008_20719_19877.
- Acetyl-CoA + OPC6-CoA <-> CoA + 3-Oxo-OPC8-CoA in the cytosol. rxn07681 (EC 2.3.1.16), encoded by scaffold00008_22032_20848.
- NAD + 3-Hydroxy-OPC8-CoA <-> H+ + NADH + 3-Oxo-OPC8-CoA in the cytosol. rxn07680 (EC 1.1.1.35), encoded by scaffold00008_20719_19877.
- Acetyl-CoA + OPC4-CoA <-> CoA + 3-Oxo-OPC6-CoA in the cytosol. rxn07685 (EC 2.3.1.16), encoded by scaffold00008_22032_20848.
- NAD + 3-Hydroxy-OPC6-CoA <-> H+ + NADH + 3-Oxo-OPC6-CoA in the cytosol. rxn07684 (EC 1.1.1.35), encoded by scaffold00008_20719_19877.
- Acetyl-CoA + (+)-7-Isojasmonic acid CoA <-> CoA + 3-Oxo-OPC4-CoA in the cytosol. rxn07689 (EC 2.3.1.16), encoded by scaffold00008_22032_20848.
- NAD + 3-Hydroxy-OPC4-CoA <-> H+ + NADH + 3-Oxo-OPC4-CoA in the cytosol. rxn07688 (EC 1.1.1.35), encoded by scaffold00008_20719_19877.
- Acetyl-CoA + (4Z,7Z,10Z,13Z,16Z,19Z)-Docosahexaenoyl-CoA <-> CoA + (6Z,9Z,12Z,15Z,18Z,21Z)-3-Oxotetracosahexa-6,9,12,15,18,21-enoyl-CoA in the cytosol. rxn07727 (EC 2.3.1.16), encoded by scaffold00008_22032_20848.
- Acetyl-CoA + (4Z,7Z,10Z,13Z,16Z)-Docosapentaenoyl-CoA <-> CoA + (6Z,9Z,12Z,15Z,18Z)-3-Oxotetracosapenta-6,9,12,15,18-enoyl-CoA in the cytosol. rxn07743 (EC 2.3.1.16), encoded by scaffold00008_22032_20848.
- CoA + 7-Methyl-3-oxo-6-octenoyl-CoA <-> Acetyl-CoA + 5-Methylhex-4-enoyl-CoA in the cytosol. 7-methyl-3-oxo-6-octenoyl-CoA:acetyl-CoA C-acyltransferase (EC 2.3.1.16), encoded by scaffold00008_22032_20848.
- CoA + 5-Methyl-3-oxo-4-hexenoyl-CoA <-> H+ + Acetyl-CoA + Dimethylacryloyl-CoA in the cytosol. 3-methylcrotonyl-CoA:acetyl-CoA C-acyltransferase (EC 2.3.1.16), encoded by scaffold00008_22032_20848.
- NAD + (Hydroxymethylphenyl)succinyl-CoA <-> H+ + NADH + Benzoylsuccinyl-CoA in the cytosol. (3S)-3-Hydroxyacyl-CoA:NAD+ oxidoreductase (EC 1.1.1.35), encoded by scaffold00008_20719_19877.
- H+ + NADH + 3-Oxoadipyl-CoA -> NAD + (3S)-3-Hydroxyadipyl-CoA in the cytosol. (S)-3-hydroxyacyl-CoA:NAD+ oxidoreductase (EC 1.1.1.157), encoded by scaffold00008_20719_19877.
- NAD + 3-Hydroxy-5-methylhex-4-enoyl-CoA <-> H+ + NADH + 5-Methyl-3-oxo-4-hexenoyl-CoA in the cytosol. 3-hydroxy-5-methylhex-4-enoyl-CoA:NAD+ oxidoreductase (EC 1.1.1.35), encoded by scaffold00008_20719_19877.
- NAD + (S)-3-Hydroxyoctadecanoyl-CoA -> H+ + NADH + 3-Oxostearoyl-CoA in the cytosol. 3-hydroxyacyl-CoA dehydrogenase (3-oxooctadecanoyl-CoA) (EC 1.1.1.35), encoded by scaffold00008_20719_19877.
- CoA + 3-Oxostearoyl-CoA -> H+ + Acetyl-CoA + Palmitoyl-CoA in the cytosol. 3-ketoacyl-CoA thiolase (EC 2.3.1.16), encoded by scaffold00008_22032_20848.
- NAD + (2R)-3-hydroxy-2-methylpropanoate <-> H+ + NADH + (2S)-2-methyl-3-oxopropanoate in the cytosol. 3-Hydroxy-2-methylpropanoate:NAD+ oxidoreductase (EC 1.1.1.35), encoded by scaffold00008_20719_19877.

Genes: scaffold00008_22032_20848, scaffold00008_20719_19877

Subsystem: 4-hydroxybenzoate biosynthesis III (plants)